Pseudomonas_E_iridis_S37_bc32_testmultiplegenomes (TheMEMOLab/SalmonMicrobialGenomeAtlas_SMGA): Glycolysis / Gluconeogenesis
Organism: an organism or community that the file does not name
18 reactions and 33 genes.
The model file names no subsystems; reactions are grouped by the subsystem or pathway that their identifiers have in BiGG, VMH, KEGG or MetaCyc, so a group may be only a fragment of its pathway.

reaction | equation | compartment | EC | gene rule | PMID
ATP oxaloacetate carboxy lyase transphosphorylatingphosphoenolpyruvate forming | ATP + Oxaloacetate => ADP + CO2 + Phosphoenolpyruvate | cytosol | 4.1.1.49 | Pseudomonas_E_iridis_S37_bc32__testmultiplegenomes.RAST.CDS.4679 | -
ATP pyruvate 2 O phosphotransferase | H+ + ADP + Phosphoenolpyruvate => ATP + Pyruvate | cytosol | 2.7.1.40 | Pseudomonas_E_iridis_S37_bc32__testmultiplegenomes.RAST.CDS.3323 or Pseudomonas_E_iridis_S37_bc32__testmultiplegenomes.RAST.CDS.497 | -
pyruvate thiamin diphosphate acetaldehydetransferase decarboxylating | H+ + Thiamine diphosphate + Pyruvate => CO2 + Hydroxy ethyl Thiamin diphosphate | cytosol | 1.2.4.1, 2.2.1.6, 4.1.1.1 | (Pseudomonas_E_iridis_S37_bc32__testmultiplegenomes.RAST.CDS.140 and Pseudomonas_E_iridis_S37_bc32__testmultiplegenomes.RAST.CDS.141) or Pseudomonas_E_iridis_S37_bc32__testmultiplegenomes.RAST.CDS.4470 | -
R03270 | Hydroxy ethyl Thiamin diphosphate + Lipoamide => Thiamine diphosphate + S-Acetyldihydrolipoamide | cytosol | 1.2.4.1 | Pseudomonas_E_iridis_S37_bc32__testmultiplegenomes.RAST.CDS.4470 | -
acetyl CoA enzyme N6 dihydrolipoyllysine S acetyltransferase | CoA + S-Acetyldihydrolipoamide => Acetyl-CoA + Dihydrolipoamide | cytosol | 2.3.1.12 | Pseudomonas_E_iridis_S37_bc32__testmultiplegenomes.RAST.CDS.4471 | -
2 phospho D glycerate hydro lyase phosphoenolpyruvate forming | D-Glycerate 2-phosphate <=> H2O + Phosphoenolpyruvate | cytosol | 4.2.1.11 | Pseudomonas_E_iridis_S37_bc32__testmultiplegenomes.RAST.CDS.3784 | -
ethanol NAD plus oxidoreductase | NAD+ + Ethanol <=> H+ + NADH + Acetaldehyde | cytosol | 1.1.1.1, 1.1.1.71 | (Pseudomonas_E_iridis_S37_bc32__testmultiplegenomes.RAST.CDS.1655 or Pseudomonas_E_iridis_S37_bc32__testmultiplegenomes.RAST.CDS.2463 or Pseudomonas_E_iridis_S37_bc32__testmultiplegenomes.RAST.CDS.3599 or Pseudomonas_E_iridis_S37_bc32__testmultiplegenomes.RAST.CDS.857 or Pseudomonas_E_iridis_S37_bc32__testmultiplegenomes.RAST.CDS.2927 or Pseudomonas_E_iridis_S37_bc32__testmultiplegenomes.RAST.CDS.5603) or Pseudomonas_E_iridis_S37_bc32__testmultiplegenomes.RAST.CDS.2379 | -
Acetaldehyde NAD plus oxidoreductase | H2O + NAD+ + Acetaldehyde => 2 H+ + NADH + Acetate | cytosol | 1.2.1.3, 1.2.1.5 | Pseudomonas_E_iridis_S37_bc32__testmultiplegenomes.RAST.CDS.2903 or Pseudomonas_E_iridis_S37_bc32__testmultiplegenomes.RAST.CDS.5149 or Pseudomonas_E_iridis_S37_bc32__testmultiplegenomes.RAST.CDS.5376 or Pseudomonas_E_iridis_S37_bc32__testmultiplegenomes.RAST.CDS.1673 or Pseudomonas_E_iridis_S37_bc32__testmultiplegenomes.RAST.CDS.5739 | -
Acetate CoA ligase AMP forming | ATP + CoA + Acetate => H+ + Diphosphate + AMP + Acetyl-CoA | cytosol | 6.2.1.1 | Pseudomonas_E_iridis_S37_bc32__testmultiplegenomes.RAST.CDS.1998 or (Pseudomonas_E_iridis_S37_bc32__testmultiplegenomes.RAST.CDS.110 or Pseudomonas_E_iridis_S37_bc32__testmultiplegenomes.RAST.CDS.656) | -
Acetaldehyde NADP plus oxidoreductase | H2O + NADP+ + Acetaldehyde => 2 H+ + NADPH + Acetate | cytosol | 1.2.1.3, 1.2.1.4, 1.2.1.5 | Pseudomonas_E_iridis_S37_bc32__testmultiplegenomes.RAST.CDS.4364 | -
alpha D Glucose 1 phosphate 1 6 phosphomutase | D-Glucose 1-phosphate <=> D-Glucose 6-phosphate | cytosol | 5.4.2.2, 5.4.2.5 | Pseudomonas_E_iridis_S37_bc32__testmultiplegenomes.RAST.CDS.1958 or Pseudomonas_E_iridis_S37_bc32__testmultiplegenomes.RAST.CDS.5140 | -
2 Phospho D glycerate 2 3 phosphomutase | D-Glycerate 2-phosphate <=> 3-Phospho-D-glycerate | cytosol | 5.4.2.1, 5.4.2.11, 5.4.2.12 | Pseudomonas_E_iridis_S37_bc32__testmultiplegenomes.RAST.CDS.4605 | -
ATP 3 phospho D glycerate 1 phosphotransferase | ATP + 3-Phospho-D-glycerate <=> ADP + 3-Phospho-D-glyceroyl phosphate | cytosol | 2.7.2.3 | Pseudomonas_E_iridis_S37_bc32__testmultiplegenomes.RAST.CDS.5461 | -
D glyceraldehyde 3 phosphate NAD plus oxidoreductase phosphorylating | Phosphate + NAD+ + Glyceraldehyde 3-phosphate <=> H+ + NADH + 3-Phospho-D-glyceroyl phosphate | cytosol | 1.2.1.12, 1.2.1.59 | Pseudomonas_E_iridis_S37_bc32__testmultiplegenomes.RAST.CDS.583 | -
D glyceraldehyde 3 phosphate NADP plus oxidoreductase phosphorylating | H+ + NADPH + 3-Phospho-D-glyceroyl phosphate => Phosphate + NADP+ + Glyceraldehyde 3-phosphate | cytosol | 1.2.1.13, 1.2.1.59 | Pseudomonas_E_iridis_S37_bc32__testmultiplegenomes.RAST.CDS.1100 | -
D glyceraldehyde 3 phosphate aldose ketose isomerase | Glyceraldehyde 3-phosphate <=> Dihydroxyacetone phosphate | cytosol | 5.3.1.1 | Pseudomonas_E_iridis_S37_bc32__testmultiplegenomes.RAST.CDS.4150 | -
D glucose 1 epimerase | D-Glucose <=> glc_bD | cytosol | 5.1.3.3 | Pseudomonas_E_iridis_S37_bc32__testmultiplegenomes.RAST.CDS.1268 | -
beta D Glucose 6 phosphate ketol isomerase | Beta D glucose 6 phosphate <=> D-Fructose 6-phosphate | cytosol | 5.3.1.9 | Pseudomonas_E_iridis_S37_bc32__testmultiplegenomes.RAST.CDS.111 | -

Genes: Pseudomonas_E_iridis_S37_bc32__testmultiplegenomes.RAST.CDS.140, Pseudomonas_E_iridis_S37_bc32__testmultiplegenomes.RAST.CDS.141, Pseudomonas_E_iridis_S37_bc32__testmultiplegenomes.RAST.CDS.4470, Pseudomonas_E_iridis_S37_bc32__testmultiplegenomes.RAST.CDS.3323, Pseudomonas_E_iridis_S37_bc32__testmultiplegenomes.RAST.CDS.497, Pseudomonas_E_iridis_S37_bc32__testmultiplegenomes.RAST.CDS.1998, Pseudomonas_E_iridis_S37_bc32__testmultiplegenomes.RAST.CDS.110, Pseudomonas_E_iridis_S37_bc32__testmultiplegenomes.RAST.CDS.656, Pseudomonas_E_iridis_S37_bc32__testmultiplegenomes.RAST.CDS.4679, Pseudomonas_E_iridis_S37_bc32__testmultiplegenomes.RAST.CDS.3784, Pseudomonas_E_iridis_S37_bc32__testmultiplegenomes.RAST.CDS.2903, Pseudomonas_E_iridis_S37_bc32__testmultiplegenomes.RAST.CDS.5149, Pseudomonas_E_iridis_S37_bc32__testmultiplegenomes.RAST.CDS.5376, Pseudomonas_E_iridis_S37_bc32__testmultiplegenomes.RAST.CDS.1673, Pseudomonas_E_iridis_S37_bc32__testmultiplegenomes.RAST.CDS.5739, Pseudomonas_E_iridis_S37_bc32__testmultiplegenomes.RAST.CDS.4364, Pseudomonas_E_iridis_S37_bc32__testmultiplegenomes.RAST.CDS.1655, Pseudomonas_E_iridis_S37_bc32__testmultiplegenomes.RAST.CDS.2463, Pseudomonas_E_iridis_S37_bc32__testmultiplegenomes.RAST.CDS.3599, Pseudomonas_E_iridis_S37_bc32__testmultiplegenomes.RAST.CDS.857, Pseudomonas_E_iridis_S37_bc32__testmultiplegenomes.RAST.CDS.2927, Pseudomonas_E_iridis_S37_bc32__testmultiplegenomes.RAST.CDS.5603, Pseudomonas_E_iridis_S37_bc32__testmultiplegenomes.RAST.CDS.2379, Pseudomonas_E_iridis_S37_bc32__testmultiplegenomes.RAST.CDS.1958, Pseudomonas_E_iridis_S37_bc32__testmultiplegenomes.RAST.CDS.5140, Pseudomonas_E_iridis_S37_bc32__testmultiplegenomes.RAST.CDS.4150, Pseudomonas_E_iridis_S37_bc32__testmultiplegenomes.RAST.CDS.583, Pseudomonas_E_iridis_S37_bc32__testmultiplegenomes.RAST.CDS.1100, Pseudomonas_E_iridis_S37_bc32__testmultiplegenomes.RAST.CDS.5461, Pseudomonas_E_iridis_S37_bc32__testmultiplegenomes.RAST.CDS.4605, Pseudomonas_E_iridis_S37_bc32__testmultiplegenomes.RAST.CDS.1268, Pseudomonas_E_iridis_S37_bc32__testmultiplegenomes.RAST.CDS.4471, Pseudomonas_E_iridis_S37_bc32__testmultiplegenomes.RAST.CDS.111